Dioxin degradation in Vibrio parahaemolyticus serotype O3:K6 (strain RIMD 2210633)
Subsystem of Path2Models BMID000000141170, a genome-scale metabolic model of Vibrio parahaemolyticus serotype O3:K6 (strain RIMD 2210633). It holds 2 reactions and 6 genes.
The model assigns no subsystems; reactions are grouped by the KEGG pathway of their KEGG reaction, so a group may be only a fragment of its pathway. Arrows are two-way because the pipeline did not curate directions.

reaction | equation | compartment | EC | gene rule | PMID
acetaldehyde:NAD+ oxidoreductase (CoA-acetylating) | H(+) + NADH(2-) + acetyl-CoA(4-) ⇌ CoA + acetaldehyde + NAD(+) | intracellular | 1.2.1.10 | adhE or MetaCyc_GHK4_3994_MONOMER or MetaCyc_GHK4_4362_MONOMER or MetaCyc_GHK4_1754_MONOMER or MetaCyc_GHK4_1827_MONOMER or MetaCyc_GHK4_1828_MONOMER | -
4-Oxalocrotonate carboxy-lyase | H(+) + (3E)-2-oxohex-3-enedioate ⇌ CO(2) + 2-Hydroxy-2,4-pentadienoate | intracellular | 4.1.1.77 | - | -